Arginine biosynthesis - Wolbachia endosymbiont of Drosophila yakuba
KEGG pathway wey00220
Organism: Wolbachia endosymbiont of Drosophila yakuba (Prokaryotes > Bacteria > Alphaproteobacteria > Wolbachia)
Projected from a reference pathway through KEGG orthologs, so not all of it need apply to this organism.
Class: Metabolism > Amino acid metabolism

Reactions
* N-Acetyl-L-glutamate => N-Acetyl-L-glutamate 5-phosphate. ATP + N-Acetyl-L-glutamate <=> ADP + N-Acetyl-L-glutamate 5-phosphate (R02649, EC 2.7.2.8). Catalysed by acetylglutamate kinase: argB (wYak_02730).
* N-Acetyl-L-glutamate 5-semialdehyde => N-Acetylornithine. N-Acetylornithine + 2-Oxoglutarate <=> N-Acetyl-L-glutamate 5-semialdehyde + L-Glutamate (R02283, EC 2.6.1.11). Catalysed by acetylornithine/N-succinyldiaminopimelate aminotransferase: argD1 (wYak_10070), argD2 (wYak_11830).
* Ammonia => L-Glutamine. ATP + L-Glutamate + Ammonia <=> ADP + Orthophosphate + L-Glutamine (R00253, EC 6.3.1.2). Catalysed by glutamine synthetase: glnA (wYak_12170).
* L-Glutamine => Carbamoyl phosphate. 2 ATP + L-Glutamine + HCO3- + H2O <=> 2 ADP + Orthophosphate + L-Glutamate + Carbamoyl phosphate (R00575, EC 6.3.5.5). Catalysed by carbamoyl-phosphate synthase large subunit: carB (wYak_11920); carbamoyl-phosphate synthase small subunit: carA (wYak_04320).
* L-Glutamate <=> Ammonia. L-Glutamate + NAD+ + H2O <=> 2-Oxoglutarate + Ammonia + NADH + H+ (R00243, EC 1.4.1.2). Catalysed by glutamate dehydrogenase: wYak_02540.
* L-Glutamine => Ammonia. L-Glutamine + H2O <=> L-Glutamate + Ammonia (R00256, EC 3.5.1.2, 6.3.5.5). Catalysed by carbamoyl-phosphate synthase large subunit: carB; carbamoyl-phosphate synthase small subunit: carA; phosphoribosylformylglycinamidine synthase subunit PurQ / glutaminase: wYak_07190.
* 2-Oxoglutarate => L-Glutamate. L-Aspartate + 2-Oxoglutarate <=> Oxaloacetate + L-Glutamate (R00355, EC 2.6.1.1). Catalysed by aspartate aminotransferase: aspC (wYak_07290).

Compounds on the reference map, across all species
CO2; Ammonia; L-Glutamate; 2-Oxoglutarate; L-Aspartate; L-Arginine; L-Glutamine; L-Ornithine; Urea; Fumarate; Carbamoyl phosphate; L-Citrulline; N-Acetylornithine; N-Acetyl-L-glutamate; Urea-1-carboxylate; N-Acetyl-L-glutamate 5-semialdehyde; N-(L-Arginino)succinate; N-Acetyl-L-glutamate 5-phosphate; N-Acetyl-L-citrulline; LysW-L-glutamate; LysW-L-glutamyl 5-phosphate; LysW-L-glutamate 5-semialdehyde; LysW-L-ornithine

Related pathways
* Citrate cycle (TCA cycle); Pyrimidine metabolism; Alanine, aspartate and glutamate metabolism; Arginine and proline metabolism; D-Amino acid metabolism; Nitrogen metabolism
